One subsystem of EMBL GEMs Mycobacterium avium subsp paratuberculosis K 10, a genome-scale metabolic model of Mycobacterium avium subsp paratuberculosis K 10: 85 reactions and 79 genes.
The model file names no subsystems; reactions are grouped by the subsystem or pathway that their identifiers have in BiGG, VMH, KEGG or MetaCyc, so a group may be only a fragment of its pathway.

reaction | equation | compartment | EC | gene rule | PMID
2-dehydro-D-gluconate reductase (NADH) | H+ + Nicotinamide adenine dinucleotide - reduced + 2-Dehydro-D-gluconate => D-Gluconate + Nicotinamide adenine dinucleotide | cytosol | - | WP_003877026.1 | -
5-dehydro-D-gluconate reductase | 5-Dehydro-D-gluconate + H+ + Nicotinamide adenine dinucleotide phosphate - reduced <=> D-Gluconate + Nicotinamide adenine dinucleotide phosphate | cytosol | 1.1.1.69 | WP_073578928.1 | -
Gluconokinase | ATP + D-Gluconate => 6-Phospho-D-gluconate + ADP + H+ | cytosol | 2.7.1.12 | WP_010949355.1 | -
2-dehydro-D-gluconate reductase (NADPH) | H+ + Nicotinamide adenine dinucleotide phosphate - reduced + 2-Dehydro-D-gluconate => D-Gluconate + Nicotinamide adenine dinucleotide phosphate | cytosol | 1.1.1.215 | WP_003877026.1 | -
2hh24dd hydratase | H2O + 2-Hydroxyhepta-2-4-dienedioate => 2,4-Dihydroxyhept-2-enedioate | cytosol | - | WP_003877137.1 | -
2,4-dihydroxyhept-2-ene-1,7-dioic acid aldolase | 2,4-Dihydroxyhept-2-enedioate => Pyruvate + Succinic semialdehyde | cytosol | 4.1.2.52 | WP_003879082.1 | -
Methylisocitrate lyase | Methylisocitrate <=> Pyruvate + Succinate | cytosol | 4.1.3.30 | WP_003875874.1 or WP_003876996.1 | -
3-hydroxycinnamate hydroxylase | 3-hydroxycinnamic acid + H+ + Nicotinamide adenine dinucleotide - reduced + O2 => 2,3-dihydroxicinnamic acid + H2O + Nicotinamide adenine dinucleotide | cytosol | 1.14.13.127 | WP_003873044.1 | -
2,3-dihydroxycinnamate 1,2-dioxygenase | 2,3-dihydroxicinnamic acid + O2 => H+ + 2-hydroxy-6-ketononatrienedioate | cytosol | 1.13.11.16 | WP_010948934.1 | -
2-hydroxy-6-ketononotrienedioate hydrolase | H2O + 2-hydroxy-6-ketononatrienedioate => Fumarate + H+ + 2-Oxopent-4-enoate | cytosol | 3.7.1.14 | WP_003875655.1 | -
2-oxopent-4-enoate hydratase | H2O + 2-Oxopent-4-enoate => 4-Hydroxy-2-oxopentanoate | cytosol | 4.2.1.80 | WP_003877137.1 | -
4-hydroxy-2-oxopentanoate aldolase | 4-Hydroxy-2-oxopentanoate => Acetaldehyde + Pyruvate | cytosol | 4.1.3.39 | WP_003875691.1 | -
Aldehyde dehydrogenase (acetaldehyde, NAD) | Acetaldehyde + H2O + Nicotinamide adenine dinucleotide => Acetate + 2 H+ + Nicotinamide adenine dinucleotide - reduced | cytosol | 1.2.1.5 | WP_003873756.1 or WP_003875281.1 or WP_003878250.1 or WP_010950018.1 or WP_015632651.1 or (WP_003874510.1 and WP_003875763.1) | -
Aldehyde dehydrogenase (acetaldehyde, NADP) | Acetaldehyde + H2O + Nicotinamide adenine dinucleotide phosphate => Acetate + 2 H+ + Nicotinamide adenine dinucleotide phosphate - reduced | cytosol | 1.2.1.5 | WP_003873756.1 | -
3-(3-hydroxy-phenyl)propionate hydroxylase | 3-(3-hydroxy-phenyl)propionate + H+ + Nicotinamide adenine dinucleotide - reduced + O2 => 3-(2,3-Dihydroxyphenyl)propanoate + H2O + Nicotinamide adenine dinucleotide | cytosol | 1.14.13.127 | WP_003873044.1 | -
2,3-dihydroxypheylpropionate 1,2-dioxygenase | 3-(2,3-Dihydroxyphenyl)propanoate + O2 => H+ + 2-Hydroxy-6-oxonona-2,4-diene-1,9-dioate | cytosol | 1.13.11.16 | WP_010948934.1 | -
2-hydroxy-6-ketonona-2,4-dienedioic acid hydrolase | H2O + 2-Hydroxy-6-oxonona-2,4-diene-1,9-dioate => H+ + 2-Oxopent-4-enoate + Succinate | cytosol | 3.7.1.14 | WP_003875655.1 | -
N-Acetylneuraminate lyase | N-Acetylneuraminate => N-Acetyl-D-mannosamine + Pyruvate | cytosol | 4.1.3.3 | - | -
N-acetyl-D-mannosamine kinase | N-Acetyl-D-mannosamine + ATP => N-Acetyl-D-mannosamine 6-phosphate + ADP + H+ | cytosol | 2.7.1.60 | - | -
N-acetylmannosamine 6-phosphate epimerase | N-Acetyl-D-mannosamine 6-phosphate <=> N-Acetyl-D-glucosamine 6-phosphate | cytosol | 5.1.3.9 | - | -
N-acetylglucosamine-6-phosphate deacetylase | N-Acetyl-D-glucosamine 6-phosphate + H2O => Acetate + D-Glucosamine 6-phosphate | cytosol | 3.5.1.25 | WP_003874470.1 | -
Alcohol dehydrogenase (glycerol) | D-Glyceraldehyde + H+ + Nicotinamide adenine dinucleotide - reduced <=> Glycerol + Nicotinamide adenine dinucleotide | cytosol | 1.1.1.72 | WP_003875756.1 | -
Glycerol kinase | ATP + Glycerol => ADP + Glycerol 3-phosphate + H+ | cytosol | 2.7.1.30 | WP_003877027.1 | -
Glycerol-3-phosphatase | Glycerol 3-phosphate + H2O => Glycerol + Phosphate | cytosol | 3.1.3.21 | WP_003876942.1 | -
Aldehyde dehydrogenase (phenylacetaldehyde, NAD) | H2O + Nicotinamide adenine dinucleotide + Phenylacetaldehyde <=> 2 H+ + Nicotinamide adenine dinucleotide - reduced + Phenylacetic acid | cytosol | 1.2.1.5 | WP_003875122.1 | -
Aldehyde dehydrogenase (propanal, NADP) | H2O + Nicotinamide adenine dinucleotide phosphate + Propanal => 2 H+ + Nicotinamide adenine dinucleotide phosphate - reduced + Propionate (n-C3:0) | cytosol | - | WP_003873756.1 | -
Aldehyde dehydrogenase (butanal, NAD) | Butanal + H2O + Nicotinamide adenine dinucleotide => Butyrate (n-C4:0) + 2 H+ + Nicotinamide adenine dinucleotide - reduced | cytosol | - | WP_015632651.1 | -
Butyraldehyde:ferredoxin oxidoreductase | Butanal + H2O + Ferredoxin (oxidized form 4:2) <=> Butyrate (n-C4:0) + 3 H+ + Ferredoxin (reduced form 4:2) | cytosol | - | - | -
Pyruvate synthase | 2-Oxobutanoate + Coenzyme A + Ferredoxin (oxidized form 4:2) <=> CO2 + H+ + Propanoyl-CoA + Ferredoxin (reduced form 4:2) | cytosol | - | - | -
3-methyl-2-oxobutanoate dehydrogenase (ferredoxin) | 3-Methyl-2-oxobutanoate + Coenzyme A + Ferredoxin (oxidized form 4:2) <=> CO2 + H+ + Isobutyryl-CoA + Ferredoxin (reduced form 4:2) | cytosol | - | - | -
3-methyl-2-oxopentanoate dehydrogenase (ferredoxin) | (S)-3-Methyl-2-oxopentanoate + Coenzyme A + Ferredoxin (oxidized form 4:2) <=> CO2 + H+ + 2-Methylbutanoyl-CoA + Ferredoxin (reduced form 4:2) | cytosol | - | - | -
2-methylcitrate synthase | H2O + Oxaloacetate + Propanoyl-CoA => 2-Methylcitrate + Coenzyme A + H+ | cytosol | 2.3.3.5 | - | -
2-methylcitrate dehydratase | 2-Methylcitrate => Cis-2-Methylaconitate + H2O | cytosol | 4.2.1.79 | WP_085978606.1 | -
2-methylisocitrate dehydratase | Cis-2-Methylaconitate + H2O <=> Methylisocitrate | cytosol | 4.2.1.99 | - | -
Allantoate amidohydrolase | Allantoate + 2 H+ + 2 H2O => CO2 + 2 Ammonium + (-)-Ureidoglycolate | cytosol | 3.5.3.9 | - | -
Arginine deiminase | L-Arginine + H2O => L-Citrulline + Ammonium | cytosol | 3.5.3.6 | WP_003872468.1 or WP_003872784.1 | -
3,5-cyclic-nucleotide phosphodiesterase | H2O + Cyclic diguanosine monophosphate => H+ + 5-Phosphoguanylyl(3->5)guanosine | cytosol | - | WP_003877517.1 or WP_003877747.1 or WP_003878429.1 or WP_010948903.1 or WP_033707797.1 | -
L-fucose isomerase | L-Fucose <=> L-fuculose | cytosol | 5.3.1.3 | - | -
L-fuculokinase | ATP + L-fuculose => ADP + L-Fuculose 1-phosphate + H+ | cytosol | 2.7.1.51 | - | -
L-fuculose 1-phosphate aldolase | L-Fuculose 1-phosphate <=> Dihydroxyacetone phosphate + L-Lactaldehyde | cytosol | 4.1.2.17 | WP_003877587.1 or WP_010950261.1 | -
Lactaldehyde dehydrogenase | H2O + L-Lactaldehyde + Nicotinamide adenine dinucleotide => 2 H+ + L-Lactate + Nicotinamide adenine dinucleotide - reduced | cytosol | 1.2.1.22 | WP_003873756.1 or WP_003875281.1 or WP_003875756.1 or WP_015632651.1 | -
Galactokinase | ATP + D-Galactose <=> ADP + Alpha-D-Galactose 1-phosphate + H+ | cytosol | 2.7.1.6 | WP_003873610.1 or WP_003877509.1 | -
Glucarate dehydratase | D-Glucarate => 5-Dehydro-4-deoxy-D-glucarate + H2O | cytosol | 4.2.1.40 | - | -
5-dehydro-4-deoxyglucarate aldolase | 5-Dehydro-4-deoxy-D-glucarate => 2-Hydroxy-3-oxopropanoate + Pyruvate | cytosol | 4.1.2.20 | WP_003879082.1 | -
Tartronate semialdehyde reductase | 2-Hydroxy-3-oxopropanoate + H+ + Nicotinamide adenine dinucleotide - reduced <=> (R)-Glycerate + Nicotinamide adenine dinucleotide | cytosol | 1.1.1.60 | WP_003873005.1 or WP_003877270.1 | -
Glucuronate isomerase (D-glucuronate) | D-Glucuronate <=> D-Fructuronate | cytosol | 5.3.1.12 | - | -
Mannonate oxidoreductase | D-Mannonate + Nicotinamide adenine dinucleotide <=> D-Fructuronate + H+ + Nicotinamide adenine dinucleotide - reduced | cytosol | 1.1.1.57 | WP_003872850.1 or WP_003877478.1 | -
Hydroxypyruvate reductase (NADH) | H+ + Hydroxypyruvate + Nicotinamide adenine dinucleotide - reduced => (R)-Glycerate + Nicotinamide adenine dinucleotide | cytosol | 1.1.1.81 | WP_003877026.1 | -
Hydroxypyruvate reductase (NADPH) | H+ + Hydroxypyruvate + Nicotinamide adenine dinucleotide phosphate - reduced => (R)-Glycerate + Nicotinamide adenine dinucleotide phosphate | cytosol | 1.1.1.81 | WP_003877026.1 | -
B-galactosidase | H2O + Lactose => D-Galactose + D-Glucose | periplasm | 3.2.1.23 | - | -
Methylmalonyl-CoA mutase | Succinyl-CoA => (R)-Methylmalonyl-CoA | cytosol | 5.4.99.2 | (WP_003876119.1 and WP_003877673.1) or (WP_003877225.1 and WP_029245574.1) | -
Methylmalonyl-CoA epimerase | (R)-Methylmalonyl-CoA <=> (S)-Methylmalonyl-CoA | cytosol | 5.1.99.1 | WP_003872939.1 or WP_003873207.1 | -
D-mannonate hydrolyase | D-Mannonate => 2-Dehydro-3-deoxy-D-gluconate + H2O | cytosol | 4.2.1.8 | - | -
Phosphoglycolate phosphatase | 2-Phosphoglycolate + H2O => Glycolate + Phosphate | cytosol | 3.1.3.18 | WP_003873316.1 or WP_033706302.1 | -
Glycolate oxidase | Glycolate + Ubiquinone-8 => Glyoxylate + Ubiquinol-8 | cytosol | - | WP_003878433.1 | -
Glycolate oxidase | Glycolate + Menaquinone 8 => Glyoxylate + Menaquinol 8 | cytosol | - | WP_003878433.1 | -
Glycolate oxidase | 2-Demethylmenaquinone 8 + Glycolate => 2-Demethylmenaquinol 8 + Glyoxylate | cytosol | - | WP_003878433.1 | -
Phosphomannomutase | D-Mannose 1-phosphate <=> D-Mannose 6-phosphate | cytosol | 5.4.2.8 | WP_003878949.1 or WP_003878987.1 or WP_003879503.1 | -
Mannose-6-phosphate isomerase | D-Mannose 6-phosphate <=> D-Fructose 6-phosphate | cytosol | 5.3.1.8 | WP_003874557.1 or WP_010948988.1 | -
D-fructose 6-phosphate phosphatase | D-Fructose 6-phosphate + H2O => D-Fructose + Phosphate | cytosol | - | WP_003876942.1 | -
Hexokinase (D-fructose:ATP) | ATP + D-Fructose => ADP + D-Fructose 6-phosphate + H+ | cytosol | 2.7.1.4 | WP_003872853.1 or WP_003879307.1 | -
Mannose 6-phosphate phosphatase | H2O + D-Mannose 6-phosphate => D-Mannose + Phosphate | cytosol | - | WP_003876942.1 or WP_010949188.1 | -
Hexokinase (D-mannose:ATP) | ATP + D-Mannose => ADP + H+ + D-Mannose 6-phosphate | cytosol | 2.7.1.7 | - | -
Phosphopentomutase 2 (deoxyribose) | 2-Deoxy-D-ribose 1-phosphate <=> 2-Deoxy-D-ribose 5-phosphate | cytosol | 5.4.2.7 | - | -
Deoxyribose-phosphate aldolase | 2-Deoxy-D-ribose 5-phosphate => Acetaldehyde + Glyceraldehyde 3-phosphate | cytosol | 4.1.2.4 | WP_003873732.1 | -
Taurine dioxygenase | 2-Oxoglutarate + O2 + Taurine => Aminoacetaldehyde + CO2 + H+ + Sulfite + Succinate | cytosol | 1.14.11.17 | WP_003873995.1 or WP_010948789.1 | -
UDPglucose 4-epimerase | UDPglucose <=> UDPgalactose | cytosol | 5.1.3.2 | WP_003873385.1 or WP_003873708.1 or WP_003878511.1 or WP_016705619.1 | -
Xylose isomerase | D-Xylose <=> D-Xylulose | cytosol | 5.3.1.5 | - | -
Xylulokinase | ATP + D-Xylulose => ADP + H+ + D-Xylulose 5-phosphate | cytosol | 2.7.1.17 | WP_003879459.1 | -
Amylomaltase (maltotriose) | Maltose + Maltotriose => D-Glucose + Maltotetraose | cytosol | 2.4.1.25 | WP_003877882.1 | -
Amylomaltase (maltotetraose) | Maltose + Maltotetraose => D-Glucose + Maltopentaose | cytosol | 2.4.1.25 | WP_003877882.1 | -
Amylomaltase (maltopentaose) | Maltose + Maltopentaose => D-Glucose + Maltohexaose | cytosol | 2.4.1.25 | WP_003877882.1 | -
Amylomaltase (maltohexaose) | Maltose + Maltohexaose => D-Glucose + Maltoheptaose | cytosol | 2.4.1.25 | WP_003877882.1 | -
Maltodextrin phosphorylase (maltopentaose) | Maltopentaose + Phosphate <=> D-Glucose 1-phosphate + Maltotetraose | cytosol | 2.4.1.1 | - | -
Phosphoglucomutase | D-Glucose 1-phosphate <=> D-Glucose 6-phosphate | cytosol | 5.4.2.5 | WP_003873316.1 or WP_003874879.1 | -
Alpha,alpha-trehalose-phosphate synthase (UDP-forming) | D-Glucose 6-phosphate + UDPglucose => H+ + Alpha,alpha'-Trehalose 6-phosphate + UDP | cytosol | 2.4.1.15 | WP_003877165.1 | -
Trehalose-6-phosphate hydrolase | H2O + Alpha,alpha'-Trehalose 6-phosphate => D-Glucose 6-phosphate + D-Glucose | cytosol | 3.2.1.93 | WP_019305864.1 | -
Trehalose-phosphatase | H2O + Alpha,alpha'-Trehalose 6-phosphate => Phosphate + Trehalose | cytosol | 3.1.3.12 | WP_010949975.1 and WP_010949983.1 | -
Maltose trehalose isomerase | Trehalose <=> Maltose | cytosol | 5.4.99.16 | WP_003874243.1 or WP_003879051.1 | -
Maltodextrin glucosidase (maltotetraose) | H2O + Maltotetraose => D-Glucose + Maltotriose | cytosol | - | WP_003876553.1 | -
Maltodextrin glucosidase (maltotriose) | H2O + Maltotriose => D-Glucose + Maltose | cytosol | 3.2.1.20 | WP_003876553.1 | -
Formyl-CoA Transferase | Formyl-CoA + Oxalate <=> Formate + Oxalyl-CoA | cytosol | 2.8.3.16 | WP_010948809.1 or WP_015632617.1 | -
Oxalyl-CoA decarboxylase | H+ + Oxalyl-CoA => CO2 + Formyl-CoA | cytosol | 4.1.1.8 | WP_003879048.1 or WP_010949997.1 | -
Ribose 5-phosphate phosphatase | H2O + Alpha-D-Ribose 5-phosphate => Phosphate + D-Ribose | cytosol | - | WP_003876942.1 | -
Ribokinase | ATP + D-Ribose => ADP + H+ + Alpha-D-Ribose 5-phosphate | cytosol | 2.7.1.15 | WP_003875877.1 or WP_003876998.1 | -

Subsystem: Alternate Carbon Metabolism